One subsystem of carve_LBmedium_gram_Btheta (inestm28/BioinformaticsDissertation2022), a genome-scale metabolic model of an organism or community that the file does not name: 11 reactions and 5 genes.
The model file names no subsystems; reactions are grouped by the subsystem or pathway that their identifiers have in BiGG, VMH, KEGG or MetaCyc, so a group may be only a fragment of its pathway.

1. Carboxymycobactin transport via ton system  extracellular
   Iron(III) chelated carboxymycobactin T (R=8 carbon, final carbon is carboxyl group) [extracellular space] + H+ [periplasm] => Iron(III) chelated carboxymycobactin T (R=8 carbon, final carbon is carboxyl group) [periplasm] + H+ [cytosol]
   Genes: WP_008763543.1

2. Carboxymycobactin transport via ABC system  periplasm
   ATP [cytosol] + Iron(III) chelated carboxymycobactin T (R=8 carbon, final carbon is carboxyl group) [periplasm] + H2O [cytosol] => ADP [cytosol] + Iron(III) chelated carboxymycobactin T (R=8 carbon, final carbon is carboxyl group) [cytosol] + H+ [cytosol] + Phosphate [cytosol]
   Genes: WP_008767969.1

3. Carboxymycobactin reductase  fadh
   FADH2 + 2 Iron(III) chelated carboxymycobactin T (R=8 carbon, final carbon is carboxyl group) => 2 Carboxymycobactin T (R=8 carbon, final carbon is carboxyl group) + FAD + 2 Fe2+ + 4 H+  (cytosol)

4. Carboxymycobactin secretion  to periplasm
   Carboxymycobactin T (R=8 carbon, final carbon is carboxyl group) [cytosol] + H+ [periplasm] => Carboxymycobactin T (R=8 carbon, final carbon is carboxyl group) [periplasm] + H+ [cytosol]

5. Carboxymycobactin secretion  to extracellular
   Carboxymycobactin T (R=8 carbon, final carbon is carboxyl group) [periplasm] + H+ [periplasm] => Carboxymycobactin T (R=8 carbon, final carbon is carboxyl group) [extracellular space] + H+ [cytosol]

6. Iron transport from ferric dicitrate via ABC system  periplasm
   ATP [cytosol] + Fe(III)dicitrate [periplasm] + H2O [cytosol] => ADP [cytosol] + Fe(III)dicitrate [cytosol] + H+ [cytosol] + Phosphate [cytosol]
   Genes: WP_008767969.1

7. Ferric dicitrate chelation
   2 Citrate + Iron (Fe3+) <=> Fe(III)dicitrate  (cytosol)
   Genes: none (spontaneous)

8. Ferrypioverdine  Pputida specific  Ton dependent transport
   Ferrypyoverdine P putida KT2440 specific [extracellular space] + H+ [periplasm] => Ferrypyoverdine P putida KT2440 specific [periplasm] + H+ [cytosol]
   Genes: WP_008763543.1

9. Ferrypyoverdine  dissociation reduction  Pputida specific
   2 Ferrypyoverdine P putida KT2440 specific + Reduced pyrroloquinoline-quinone <=> 2 Fe2+ + 2 H+ + Pyrroloquinoline-quinone + 2 Pyoverdine P putida specific  (periplasm)

10. Pyoverdine export system
   ATP [cytosol] + H2O [cytosol] + Pyoverdine P putida specific [periplasm] => ADP [cytosol] + H+ [cytosol] + Phosphate [cytosol] + Pyoverdine P putida specific [extracellular space]
   Genes: WP_008765715.1 and WP_008765923.1 and WP_011107657.1

11. Ferripyoverdine complex formation  P putida KT2440 specific
   Iron (Fe3+) + Pyoverdine P putida specific <=> Ferrypyoverdine P putida KT2440 specific  (extracellular space)
   Genes: none (spontaneous)

Genes: WP_008767969.1, WP_008763543.1, WP_008765715.1, WP_008765923.1, WP_011107657.1

Subsystem: Iron uptake and metabolism